De Novo Triacylglycerol Biosynthesis TG(a-25:0/a-15:0/i-24:0) (SMP0103516, PW104556)

Organism: Mus musculus
Category: Metabolic

Summary:
A triglyceride (TG, triacylglycerol, TAG, or triacylglyceride) is an ester derived from glycerol and three fatty acids. Triglycerides are the main constituents of body fat in humans and other animals, as well as vegetable fat. They are also present in the blood to enable the bidirectional transference of adipose fat and blood glucose from the liver, and are a major component of human skin oils (Wikipedia). De novo biosynthesis of triglycerides is also known as the phosphatidic acid pathway, and it is mainly associated with the liver and adipose tissue. All membrane-localized enzymes are coloured dark green in the image. First, dihydroxyacetone phosphate (or glycerone phosphate) from glycolysis is used by the cytosolic enzyme glycerol-3-phosphate dehydrogenase [NAD(+)] to synthesize sn-glycerol 3-phosphate. Second, the mitochondrial outer membrane enzyme glycerol-3-phosphate acyltransferase esterifies an acyl-group to the sn-1 position of sn-glycerol 3-phosphate to form 1-acyl-sn-glycerol 3-phosphate (lysophosphatidic acid or LPA). The next three steps are localized to the endoplasmic reticulum membrane. The enzyme 1-acyl-sn-glycerol-3-phosphate acyltransferase converts LPA into phosphatidic acid (1,2-diacyl-sn-glycerol 3-phosphate) by esterifying an acyl-group to the sn-2 position of the glycerol backbone. Next, magnesium-dependent phosphatidate phosphatase catalyzes the conversion of phosphatidic acid into diacylglycerol. Last, the enzyme diacylglycerol O-acyltransferase synthesizes triacylglycerol from diacylglycerol and a fatty acyl-CoA.

Reactions and transport:
1. NADH + Dihydroxyacetone phosphate + Hydrogen Ion => NAD + Glycerol 3-phosphate; catalyst: Glycerol-3-phosphate dehydrogenase [NAD(+)], cytoplasmic (Gpd1)
2. Anteisopentacosanoyl-CoA + Glycerol 3-phosphate => Coenzyme A + LPA(a-25:0/0:0); catalyst: Glycerol-3-phosphate acyltransferase 1, mitochondrial (Gpam)
3. Transport: LPA(a-25:0/0:0) [Mitochondrial Outer Membrane] => LPA(a-25:0/0:0) [Endoplasmic Reticulum Membrane]
4. LPA(a-25:0/0:0) + Anteisopentadecanoyl-CoA => Coenzyme A + PA(a-25:0/a-15:0); catalyst: 1-acyl-sn-glycerol-3-phosphate acyltransferase beta (Agpat2)
5. Water + PA(a-25:0/a-15:0) => DG(a-25:0/a-15:0/0:0) + Phosphate; catalyst: Phosphatidate phosphatase LPIN1 (Lpin1)
6. Isotetracosanoyl-CoA + DG(a-25:0/a-15:0/0:0) => TG(a-25:0/a-15:0/i-24:0) + Coenzyme A; catalyst: Diacylglycerol O-acyltransferase 1 (Dgat1)

Linked pathways:
Glycolysis via Dihydroxyacetone phosphate

Proteins:
Diacylglycerol O-acyltransferase 1 (Dgat1, Q9Z2A7); Glycerol-3-phosphate acyltransferase 1, mitochondrial (Gpam, Q61586); Phosphatidate phosphatase LPIN1 (Lpin1, Q91ZP3); 1-acyl-sn-glycerol-3-phosphate acyltransferase beta (Agpat2, Q8K3K7); Glycerol-3-phosphate dehydrogenase [NAD(+)], cytoplasmic (Gpd1, P13707)

Metabolites:
Anteisopentacosanoyl-CoA; Anteisopentadecanoyl-CoA; Coenzyme A; DG(a-25:0/a-15:0/0:0); Dihydroxyacetone phosphate; Glycerol 3-phosphate; Hydrogen Ion; Isotetracosanoyl-CoA; LPA(a-25:0/0:0); NAD; NADH; PA(a-25:0/a-15:0); Phosphate; TG(a-25:0/a-15:0/i-24:0); Water